A KEGG organism pathway
Organism: Mycobacterium avium subsp. paratuberculosis K-10 (Prokaryotes > Bacteria > Actinomycetota > Mycobacterium)
Projected from a reference pathway through KEGG orthologs, so not all of it need apply to this organism.

Genes
MAP_1989c: epoxide hydrolase [K21159]

Name of this pathway: Biosynthesis of enediyne antibiotics - Mycobacterium avium subsp. paratuberculosis K-10
KEGG pathway mpa01059
Class: Metabolism > Metabolism of terpenoids and polyketides
